Benzoate degradation in Acinetobacter baumannii ABNIH15
Subsystem of AGORA2 Acinetobacter baumannii ABNIH15, a genome-scale metabolic model of Acinetobacter baumannii ABNIH15, version 2.01. It holds 11 reactions and 18 genes.

- Muconolactone <=> 5-Oxo-4,5-dihydrofuran-2-acetate in the cytosol. 2-Oxo-2,5-dihydrofuran-5-acetate delta3-delat2-isomerase (EC 5.3.3.4), encoded by ABNIH15_RS23735.
- 5-Oxo-4,5-dihydrofuran-2-acetate + H2O => 3-Oxoadipate + H+ in the cytosol. 3-oxoadipate enol-lactone hydrolase (EC 3.1.1.24), encoded by ABNIH15_RS23760 or ABNIH15_RS23940.
- Protocatechuate + O2 => 3-Carboxy-cis,cis-muconate + 2 H+ in the cytosol. protocatechuate 3,4-dioxygenase (EC 1.13.11.3), encoded by ABNIH15_RS23920 or ABNIH15_RS23925.
- 2-Carboxy-2,5-dihydro-5-oxofuran-2-acetate <=> 3-Carboxy-cis,cis-muconate + H+ in the cytosol. 2-Carboxy-2,5-dihydro-5-oxofuran-2-acetate lyase (decyclizing) (EC 5.5.1.2), encoded by ABNIH15_RS23945.
- CoA + 3-Oxoadipyl-CoA => Acetyl-CoA + Succinyl-CoA in the cytosol. 3-oxoadipyl-CoA thiolase (EC 2.3.1.174), no gene assigned.
- benzoate + H+ + NADH + O2 => cis-1,2-dihydroxycyclohexa-3,5-diene-1-carboxylate + NAD+ in the cytosol. benzoate 1,2-dioxygenase (EC 1.14.12.10), encoded by (ABNIH15_RS34320 or ABNIH15_RS34660) or (ABNIH15_RS23810 or ABNIH15_RS34655 or ABNIH15_RS34315).
- cis-1,2-dihydroxycyclohexa-3,5-diene-1-carboxylate + NAD+ => Catechol + CO2 + H+ + NADH in the cytosol. 1,2-dihydrodihydroxybenzoate dehydrogenase (EC 1.3.1.25), encoded by ABNIH15_RS34330.
- Catechol + O2 => cis,cis-Muconate + H+ in the cytosol. catechol 1,2-dioxygenase (EC 1.13.11.1), encoded by ABNIH15_RS23740.
- cis,cis-Muconate + H+ <=> mucolactone in the cytosol. muconate cycloisomerase (EC 5.5.1.1), encoded by ABNIH15_RS34975 or ABNIH15_RS23730.
- benzoate + H+ + NADPH + O2 => cis-1,2-dihydroxycyclohexa-3,5-diene-1-carboxylate + NADP+ in the cytosol. Benzoate 1,2-dioxygenase, NADP (EC 1.14.12.10), encoded by (ABNIH15_RS34320 or ABNIH15_RS34660) or (ABNIH15_RS23810 or ABNIH15_RS34655 or ABNIH15_RS34315).
- 2-Carboxy-2,5-dihydro-5-oxofuran-2-acetate + H+ => 5-Oxo-4,5-dihydrofuran-2-acetate + CO2 in the cytosol. 4-carboxymuconolactone decarboxylase (EC 4.1.1.44), encoded by ABNIH15_RS31885 or ABNIH15_RS23930 or ABNIH15_RS24400.

Genes: ABNIH15_RS23735, ABNIH15_RS23920, ABNIH15_RS23925, ABNIH15_RS34320, ABNIH15_RS34660, ABNIH15_RS23810, ABNIH15_RS34655, ABNIH15_RS34315, ABNIH15_RS34330, ABNIH15_RS23740, ABNIH15_RS31885, ABNIH15_RS23930, ABNIH15_RS24400, ABNIH15_RS34975, ABNIH15_RS23730, ABNIH15_RS23760, ABNIH15_RS23940, ABNIH15_RS23945